Flagellar assembly - Helicobacter pylori SJM180
KEGG pathway hpm02040
Organism: Helicobacter pylori SJM180 (Prokaryotes > Bacteria > Campylobacterota > Helicobacter)
Projected from a reference pathway through KEGG orthologs, so not all of it need apply to this organism.
Class: Cellular Processes > Cell motility

## Genes
fliE (HPSJM_08050): flagellar hook-basal body protein FliE [K02408]
fliF (HPSJM_01840): flagellar MS-ring protein [K02409]
fliG (HPSJM_01845): flagellar motor switch protein G [K02410]
fliH (HPSJM_01850): flagellar assembly protein H [K02411]
fliI (HPSJM_07190): flagellum-specific ATP synthase [K02412; EC 7.4.2.8]
HPSJM_04620: hypothetical protein [K02414]
fliL (HPSJM_04100): flagellar basal body-associated protein FliL [K02415]
fliM (HPSJM_02200): flagellar motor switch protein FliM [K02416]
HPSJM_02955: flagellar motor switch protein [K02417]
HPSJM_02205: flagellar motor switch protein FliY [K02417]
fliP (HPSJM_03480): flagellar biosynthesis protein FliP [K02419]
fliQ (HPSJM_07185): flagellar biosynthesis protein FliQ [K02420]
fliR (HPSJM_00930): flagellar biosynthesis protein FliR [K02421]
flhA (HPSJM_02150): flagellar biosynthesis protein FlhA [K02400]
flhB (HPSJM_03905): flagellar biosynthesis protein FlhB [K02401]
flgA (HPSJM_07535): flagellar basal body P-ring biosynthesis protein FlgA [K02386]
flgB (HPSJM_08060): flagellar basal body rod protein FlgB [K02387]
flgC (HPSJM_08055): flagellar basal body rod protein FlgC [K02388]
flgD (HPSJM_04625): flagellar basal body rod modification protein [K02389]
flgE (HPSJM_04415): flagellar hook protein FlgE [K02390]
flgE (HPSJM_04630): flagellar hook protein FlgE [K02390]
HPSJM_01880: flagellar basal-body rod protein [K02391]
flgG (HPSJM_08185): flagellar basal body rod protein FlgG [K02392]
flgH (HPSJM_01740): flagellar basal body L-ring protein [K02393]
flgI (HPSJM_01355): flagellar basal body P-ring protein [K02394]
HPSJM_01350: hypothetical protein [K02395]
flgK (HPSJM_05545): flagellar hook-associated protein FlgK [K02396]
flgL (HPSJM_01590): flagellar hook-associated protein FlgL [K02397]
HPSJM_04260: hypothetical protein [K09860]
HPSJM_00640: flagellin B [K02406]
HPSJM_03045: flagellin A [K02406]
fliD (HPSJM_03815): flagellar capping protein [K02407]
fliS (HPSJM_03820): flagellar protein FliS [K02422]
HPSJM_04130: flagellar motor protein MotA [K02556]
motB (HPSJM_04135): flagellar motor protein MotB [K02557]
HPSJM_04790: amino acid ABC transporter [K02424]
HPSJM_00500: RNA polymerase sigma factor RpoD [K03086]
HPSJM_03610: RNA polymerase factor sigma-54 [K03092]
fliA (HPSJM_02195): flagellar biosynthesis sigma factor [K02405]
